Cardiolipin Biosynthesis CL(20:2(11Z,14Z)/20:4(5Z,8Z,11Z,14Z)/18:2(9Z,12Z)/14:0) (SMP0250176)

Organism: Homo sapiens
Category: Metabolite Pathway / Metabolic

Description:
Cardiolipin (CL) is an important component of the inner mitochondrial membrane where it constitutes about 20% of the total lipid composition. It is essential for the optimal function of numerous enzymes that are involved in mitochondrial energy metabolism (Wikipedia). Cardiolipin biosynthesis occurs mainly in the mitochondria, but there also exists an alternative synthesis route for CDP-diacylglycerol that takes place in the endoplasmic reticulum. This second route may supplement this pathway. All membrane-localized enzymes are coloured dark green in the image. First, dihydroxyacetone phosphate (or glycerone phosphate) from glycolysis is used by the cytosolic enzyme glycerol-3-phosphate dehydrogenase [NAD(+)] to synthesize sn-glycerol 3-phosphate. Second, the mitochondrial outer membrane enzyme glycerol-3-phosphate acyltransferase esterifies an acyl-group to the sn-1 position of sn-glycerol 3-phosphate to form 1-acyl-sn-glycerol 3-phosphate (lysophosphatidic acid or LPA). Third, the enzyme 1-acyl-sn-glycerol-3-phosphate acyltransferase converts LPA into phosphatidic acid (PA or 1,2-diacyl-sn-glycerol 3-phosphate) by esterifying an acyl-group to the sn-2 position of the glycerol backbone. PA is then transferred to the inner mitochondrial membrane to continue cardiolipin synthesis. Fourth, magnesium-dependent phosphatidate cytidylyltransferase catalyzes the conversion of PA into CDP-diacylglycerol. Fifth, CDP-diacylglycerol--glycerol-3-phosphate 3-phosphatidyltransferase synthesizes phosphatidylglycerophosphate (PGP). Sixth, phosphatidylglycerophosphatase and protein-tyrosine phosphatase dephosphorylates PGP to form phosphatidylglycerol (PG). Last, cardiolipin synthase catalyzes the synthesis of cardiolipin by transferring a phosphatidyl group from a second CDP-diacylglycerol to PG. It requires a divalent metal cation cofactor.

Proteins:
Glycerol-3-phosphate dehydrogenase [NAD(+)], cytoplasmic (GPD1, P21695); 1-Acyl-sn-glycerol-3-phosphate acyltransferase epsilon (AGPAT5, Q9NUQ2); Phosphatidate cytidylyltransferase 2 (CDS2, O95674); CDP-diacylglycerol--glycerol-3-phosphate 3-phosphatidyltransferase, mitochondrial (PGS1, Q32NB8); Phosphatidylglycerophosphatase and protein-tyrosine phosphatase 1 (PTPMT1, Q8WUK0); Cardiolipin synthase (CRLS1, Q9UJA2); Glycerol-3-phosphate acyltransferase

Genes in the diagram:
GPAM

Metabolites:
Arachidonyl-CoA; Coenzyme A; Cytidine monophosphate; Cytidine triphosphate; Dihydroxyacetone phosphate; Eicosadienoyl-CoA; Glycerol 3-phosphate; Hydrogen Ion; LysoPA(20:2(11Z,14Z)/0:0); NAD; NADH; PA(20:2(11Z,14Z)/20:4(5Z,8Z,11Z,14Z)); PG(16:0/16:0); Phosphate; Pyrophosphate; Water

Reactions among these elements:
1. Dihydroxyacetone phosphate + NADH => Glycerol 3-phosphate + NAD; catalysed by Glycerol-3-phosphate dehydrogenase [NAD(+)], cytoplasmic (GPD1)
2. Eicosadienoyl-CoA + Glycerol 3-phosphate => Coenzyme A + LysoPA(20:2(11Z,14Z)/0:0); catalysed by Glycerol-3-phosphate acyltransferase (GPAM)
3. LysoPA(20:2(11Z,14Z)/0:0) + Arachidonyl-CoA => Coenzyme A + PA(20:2(11Z,14Z)/20:4(5Z,8Z,11Z,14Z)); catalysed by 1-Acyl-sn-glycerol-3-phosphate acyltransferase epsilon

References:
PMID 16678169, PMID 21173190, PMID 22409430, PMID 16460752, PMID 24549054, PMID 7772607, PMID 14702039, PMID 17974005